Tryptophan metabolism in Escherichia coli KTE224
Subsystem of AGORA2 Escherichia coli KTE224, a genome-scale metabolic model of Escherichia coli KTE224, version 2.01. It holds 18 reactions and 29 genes.

reaction | equation | compartment | EC | gene rule | PMID
5-Hydroxy-L-Tryptophan Decarboxy-Lyase | 5-hydroxy-L-tryptophan + H+ -> CO2 + Serotonin | cytosol | 4.1.1.28 | WP_001005579.1 or A17M_RS22375 | -
5-Hydroxykynurenamine Decarboxy-Lyase | 5-hydroxykynurenine + H+ -> 5-Hydroxykynurenamine + CO2 | cytosol | 4.1.1.28 | A17M_RS22375 or WP_001005579.1 | -
Acetyl Coenzyme A C-Acetyltransferase | 2 Acetyl-CoA <-> Acetoacetyl-CoA + CoA | cytosol | 2.3.1.9 | (WP_000438714.1 or A17M_RS00050 or A17M_RS08140 or A17M_RS08705 or WP_000531977.1) or (A17M_RS08705 or A17M_RS05655 or WP_000786533.1 or A17M_RS00050 or WP_000656011.1 or A17M_RS08140) | -
anthranilate synthase | chorismate + L-glutamine -> anthranilate + L-glutamate + H+ + Pyruvate | cytosol | 4.1.3.27 | 1181770.3.1469_1.peg or 1181770.3.2135_1.peg | -
anthranilate phosphoribosyltransferase | anthranilate + 5-Phospho-alpha-D-ribose 1-diphosphate -> Diphosphate + N-(5-Phospho-D-ribosyl)anthranilate | cytosol | 2.4.2.18 | 1181770.3.1468_5.peg | -
phosphoribosylanthranilate isomerase | N-(5-Phospho-D-ribosyl)anthranilate <-> 1-(2-Carboxyphenylamino)-1-deoxy-D-ribulose 5-phosphate | cytosol | 5.3.1.24 | 1181770.3.1467_9_6.peg | -
indole-3-glycerol-phosphate synthase | 1-(2-Carboxyphenylamino)-1-deoxy-D-ribulose 5-phosphate + H+ -> C-(3-Indolyl)-glycerol 3-phosphate + CO2 + H2O | cytosol | 4.1.1.48 | 1181770.3.1467_9_6.peg | -
tryptophan synthase (indoleglycerol phosphate) | C-(3-Indolyl)-glycerol 3-phosphate + L-serine -> Glyceraldehyde 3-phosphate + H2O + L-tryptophan | cytosol | 4.2.1.20 | 1181770.3.1465_10.peg or 1181770.3.1466_11.peg | -
(1S,2R)-1-C-(indol-3-yl)glycerol 3-phosphate | C-(3-Indolyl)-glycerol 3-phosphate <-> Glyceraldehyde 3-phosphate + Indole | cytosol | 4.2.1.20 | (A17M_RS13320 and A17M_RS13325) or A17M_RS18225 | -
tryptophan synthase (indole) | Indole + L-serine -> H2O + L-tryptophan | cytosol | 4.2.1.122, 4.2.1.20 | (A17M_RS13320 and A17M_RS13325) or A17M_RS18225 | -
L-Tryptophan Decarboxy-Lyase | H+ + L-tryptophan -> CO2 + Tryptamine | cytosol | 4.1.1.28 | A17M_RS22375 or WP_001005579.1 | -
Tryptophan 2-monooxygenase | O2 + L-tryptophan -> CO2 + H2O + Indole-3-acetamide | cytosol | 1.13.12.3 | - | -
Tryptophanase (L-tryptophan) irreversible | H2O + L-tryptophan -> Indole + Ammonium + Pyruvate | cytosol | - | - | -
anthranilate synthase 2 | chorismate + Ammonium -> anthranilate + H2O + H+ + Pyruvate | cytosol | 4.1.3.27 | (A17M_RS13305 and A17M_RS13310) or (WP_000052185.1 or A17M_RS18335) | -
5-(2-Formylethyl)-4,6-dihydroxypicolinate: NADP+ Oxidoreductase | 5-(beta-Formylethyl)-4,6-dihydroxypicolinate + H2O + NADP+ <-> 5-(beta-Carboxyethyl)-4,6-dihydroxypicolinate + 2 H+ + NADPH | cytosol | - | WP_000799949.1 or A17M_RS02225 or WP_001289178.1 | -
5-(2-Formylethyl)-4,6-dihydroxypicolinate: NAD+ Oxidoreductase | 5-(beta-Formylethyl)-4,6-dihydroxypicolinate + H2O + NAD+ <-> 5-(beta-Carboxyethyl)-4,6-dihydroxypicolinate + 2 H+ + NADH | cytosol | - | WP_001289178.1 or A17M_RS02225 or WP_000799949.1 | -
Catalase | 2 3-hydroxyanthranilate + 4 O2 -> Cinnavalininate + 2 Hydrogen peroxide + 4 H+ + 2 superoxide | cytosol | 1.11.1.6 | A17M_RS22440 or A17M_RS11475 | -
Picolinic Acid Decarboxylase | cis,cis-2-amino-3-(3-oxoprop-1-enyl)but-2-enedioate + H+ -> 2-aminomuconate 6-semialdehyde(1-) + CO2 | cytosol | 4.1.1.45 | WP_001309803.1 | -